chorismate biosynthesis from 3-dehydroquinate in Holdemania filiformis DSM 12042
Subsystem of Generated by homology with MetaCyc database (JunGeng/Microbiota-D3), a genome-scale metabolic model of Holdemania filiformis DSM 12042. It holds 3 reactions and 3 genes.

1. chorismate synthase, EC 4.2.3.5
   5-enolpyruvoyl-shikimate 3-phosphate => chorismate + phosphate  (system)
   Genes: WP_039864176.1

2. 3-dehydroquinate dehydratase, EC 4.2.1.10
   3-dehydroquinate <=> 3-dehydroshikimate + H2O  (system)
   Genes: WP_006058857.1

3. shikimate 5-dehydrogenase;shikimate dehydrogenase, EC 1.1.1.25
   3-dehydroshikimate + NADPH + H+ => NADP+ + shikimate  (system)
   Genes: WP_006058643.1